One subsystem of Alcanivorax-pacificus (paromita98/RECONSTRUCTION-OF-GENOME-SCALE-METABOLIC-MODEL), a genome-scale metabolic model of Isoalcanivorax pacificus: 10 reactions and 5 genes.

1. (2R,3S)-3-methylmalate:NAD+ oxidoreductase, EC 1.1.1.85
   NAD + D-erythro-3-Methylmalate → CO2 + NADH + 2-Oxobutyrate  (cytosol)
   Genes: NZ_CP004387_1_1827443_1828501 or NZ_CP004387_1_771838_770687

2. L-Leucine:2-oxoglutarate aminotransferase, EC 2.6.1.42
   2-Oxoglutarate + L-Leucine ⇌ L-Glutamate + 4MOP  (cytosol)

3. L-Valine:2-oxoglutarate aminotransferase, EC 2.6.1.42
   2-Oxoglutarate + L-Valine ⇌ L-Glutamate + 3-Methyl-2-oxobutanoate  (cytosol)

4. L-Isoleucine:2-oxoglutarate aminotransferase, EC 2.6.1.42
   2-Oxoglutarate + L-Isoleucine ⇌ L-Glutamate + 3MOP  (cytosol)

5. acetyl-CoA:3-methyl-2-oxobutanoate C-acetyltransferase (thioester-hydrolysing, carboxymethyl-forming), EC 2.3.3.13, 4.1.3.12
   H2O + Acetyl-CoA + 3-Methyl-2-oxobutanoate → H+ + CoA + 2-Isopropylmalate  (cytosol)
   Genes: NZ_CP004387_1_400291_401913

6. 2-Isopropylmalate hydro-lyase, EC 4.2.1.33
   2-Isopropylmalate ⇌ H2O + 2-Isopropylmaleate  (cytosol)
   Genes: NZ_CP004387_1_1825305_1826708 and NZ_CP004387_1_1826729_1827367

7. 3-Isopropylmalate hydro-lyase, EC 4.2.1.33
   3-Isopropylmalate ⇌ H2O + 2-Isopropylmaleate  (cytosol)
   Genes: NZ_CP004387_1_1825305_1826708 and NZ_CP004387_1_1826729_1827367

8. 3-isopropylmalate dehydratase, EC 4.2.1.33
   2-Isopropylmalate ⇌ 3-Isopropylmalate  (cytosol)
   Genes: NZ_CP004387_1_1825305_1826708 and NZ_CP004387_1_1826729_1827367

9. 3-Isopropylmalate:NAD+ oxidoreductase, EC 1.1.1.85
   NAD + 3-Isopropylmalate ⇌ H+ + NADH + 2-isopropyl-3-oxosuccinate  (cytosol)
   Genes: NZ_CP004387_1_1827443_1828501 or NZ_CP004387_1_771838_770687

10. 3-isopropylmalate dehydrogenase, EC 1.1.1.85
   NAD + 3-Isopropylmalate → CO2 + NADH + 4MOP  (cytosol)
   Genes: NZ_CP004387_1_1827443_1828501 or NZ_CP004387_1_771838_770687

Genes: NZ_CP004387_1_1827443_1828501, NZ_CP004387_1_771838_770687, NZ_CP004387_1_400291_401913, NZ_CP004387_1_1825305_1826708, NZ_CP004387_1_1826729_1827367

Subsystem: L-leucine biosynthesis